AGORA2 Escherichia coli IAI39: Citric acid cycle
Organism: Escherichia coli IAI39
26 reactions and 40 genes.

- Citrate <=> cis-Aconitate + Water in the cytosol. aconitase (half-reaction A, Citrate hydro-lyase) (EC 4.2.1.3), encoded by ECIAI39_0118 or (ECIAI39_1617 and ECIAI39_1617).
- cis-Aconitate + Water <=> Isocitrate in the cytosol. aconitase (half-reaction B, Isocitrate hydro-lyase) (EC 4.2.1.3), encoded by ECIAI39_0118 or (ECIAI39_1617 and ECIAI39_1617).
- Isocitrate + Nicotinamide adenine dinucleotide => 2-Oxoglutarate + Carbon dioxide + Nicotinamide adenine dinucleotide - reduced in the cytosol. isocitrate dehydrogenase NAD irreversible, no gene assigned.
- 2-Oxoglutarate + proton + Thiamine diphosphate => 3-Carboxy-1-hydroxypropyl-ThPP + Carbon dioxide in the cytosol. 2-oxoglutarate dehydrogenase (EC 1.2.4.2), encoded by 585057.6.126_13.peg or 585057.6.726_11.peg or 585057.6.727_12.peg.
- 3-Carboxy-1-hydroxypropyl-ThPP + lipoamide <=> S-Succinyldihydrolipoamide + Thiamine diphosphate in the cytosol. 3-Carboxy-1-hydroxypropyl-ThPP:lipoamide (EC 1.2.4.2), encoded by 585057.6.126_13.peg or 585057.6.726_11.peg or 585057.6.727_12.peg.
- Isocitrate + Nicotinamide adenine dinucleotide phosphate => 2-Oxoglutarate + Carbon dioxide + Nicotinamide adenine dinucleotide phosphate - reduced in the cytosol. Isocitrate Dehydrogenase (NADP) (EC 1.1.1.42), encoded by 585057.6.1994_7.peg or 585057.6.2074_7.peg.
- Isocitrate => glyoxylate + Succinate in the cytosol. Isocitrate lyase (EC 4.1.3.1), encoded by 585057.6.4548_41.peg.
- Flavin adenine dinucleotide oxidized + Succinate => Flavin adenine dinucleotide reduced + Fumarate in the cytosol. succinate dehydrogenase, no gene assigned.
- Fumarate + Menaquinol 8 => Menaquinone 8 + Succinate in the cytosol. fumarate reductase (EC 1.3.99.1), encoded by 585057.6.4767_26.peg or 585057.6.4768_24.peg or 585057.6.4770_22.peg.
- L-malate + Menaquinone 8 => Menaquinol 8 + Oxaloacetate in the cytosol. Malate dehydrogenase (menaquinone 8 as acceptor) (EC 1.1.5.4), encoded by 585057.6.2447_40.peg.
- L-malate + Nicotinamide adenine dinucleotide <=> proton + Nicotinamide adenine dinucleotide - reduced + Oxaloacetate in the cytosol. Malate Dehydrogenase (EC 1.1.1.299, 1.1.1.37), encoded by 585057.6.3863_38.peg or 585057.6.821_38.peg.
- ITP(3-) + Oxaloacetate => Carbon dioxide + IDP(3-) + Phosphoenolpyruvate in the cytosol. ITP oxaloacetate carboxy lyase adding ITP phosphoenolpyruvate forming, irreversible, encoded by ECIAI39_4157.
- Citrate + Coenzyme A + proton <=> Acetyl-CoA + Water + Oxaloacetate in the cytosol. Oxaloacetate synthase, reversible (EC 2.3.3.1, 2.3.3.3, 4.1.3.7), encoded by 585057.6.721.peg.
- ATP + Oxaloacetate => ADP + Carbon dioxide + Phosphoenolpyruvate in the cytosol. phosphoenolpyruvate carboxykinase (EC 4.1.1.49), encoded by ECIAI39_3881.
- Menaquinone 8 + Succinate => Fumarate + Menaquinol 8 in the cytosol. succinate dehydrogenase (irreversible) (menaquinone8), encoded by 585057.6.722_29.peg or 585057.6.723_33.peg.
- 2-Demethylmenaquinol 8 + Fumarate => 2-Demethylmenaquinone 8 + Succinate in the cytosol. fumarate reductase (EC 1.3.99.1), encoded by 585057.6.4767_26.peg or 585057.6.4768_24.peg or 585057.6.4770_22.peg.
- Ubiquinone-8 + Succinate => Fumarate + Ubiquinol-8 in the cytosol. succinate dehydrogenase (irreversible) (EC 1.3.5.2), encoded by 585057.6.722_29.peg or 585057.6.723_33.peg.
- Fumarate + Ubiquinol-8 => Ubiquinone-8 + Succinate in the cytosol. fumarate reductase (EC 1.3.99.1), no gene assigned.
- ATP + Coenzyme A + Succinate <=> ADP + hydrogenphosphate + Succinyl-CoA in the cytosol. succinyl-CoA synthetase (ADP-forming) (EC 6.2.1.5), encoded by 585057.6.728_21.peg or 585057.6.729_20.peg.
- dihydrolipoamide + Succinyl-CoA => S-Succinyldihydrolipoamide + Coenzyme A in the cytosol. succinyl-CoA:enzyme N6-(dihydrolipoyl)lysine S-succinyltransferase, irreversible, encoded by 585057.6.126_13.peg or 585057.6.726_11.peg or 585057.6.727_12.peg.
- Fumarate + Water <=> L-malate in the cytosol. Fumarase (EC 4.2.1.2), encoded by 585057.6.1511_34.peg or 585057.6.1512_36.peg or 585057.6.4695_35.peg or 585057.6.4751_36.peg or 585057.6.741_37.peg.
- Flavin adenine dinucleotide oxidized + L-malate => Flavin adenine dinucleotide reduced + Oxaloacetate in the cytosol. (S)-Malate:FAD oxidoreductase, irreversible, encoded by YP_002408307.1 or ECIAI39_2347.
- L-malate + Ubiquinone-8 => Oxaloacetate + Ubiquinol-8 in the cytosol. Malate dehydrogenase (ubiquinone 8 as acceptor) (EC 1.1.5.4), encoded by 585057.6.2447_40.peg.
- L-malate + Nicotinamide adenine dinucleotide => Carbon dioxide + Nicotinamide adenine dinucleotide - reduced + Pyruvate in the cytosol. malic enzyme (NAD) (EC 1.1.1.38), encoded by ECIAI39_1743.
- Citrate => Acetate + Oxaloacetate in the cytosol. Citrate Lyase (EC 4.1.3.6), encoded by ECIAI39_0592 or ECIAI39_0591 or ECIAI39_0593.
- Flavin adenine dinucleotide reduced + Ubiquinone-8 <=> Flavin adenine dinucleotide oxidized + Ubiquinol-8 in the cytosol. succinate dehyrdogenase (EC 1.3.99.1), encoded by ((ECIAI39_4620 or ECIAI39_0682) and (ECIAI39_0681 or ECIAI39_4670 or YP_002406707.1 or ECIAI39_4621)) or ECIAI39_0679 or ECIAI39_0680.

Genes: 585057.6.126_13.peg, 585057.6.726_11.peg, 585057.6.727_12.peg, ECIAI39_0118, ECIAI39_1617, ECIAI39_0592, ECIAI39_0591, ECIAI39_0593, 585057.6.4767_26.peg, 585057.6.4768_24.peg, 585057.6.4770_22.peg, 585057.6.1511_34.peg, 585057.6.1512_36.peg, 585057.6.4695_35.peg, 585057.6.4751_36.peg, 585057.6.741_37.peg, 585057.6.1994_7.peg, 585057.6.2074_7.peg, 585057.6.4548_41.peg, YP_002408307.1, ECIAI39_2347, 585057.6.3863_38.peg, 585057.6.821_38.peg, 585057.6.2447_40.peg, ECIAI39_1743, ECIAI39_4157, 585057.6.721.peg, ECIAI39_3881, ECIAI39_4620, ECIAI39_0682, ECIAI39_0681, ECIAI39_4670, YP_002406707.1, ECIAI39_4621, ECIAI39_0679, ECIAI39_0680, 585057.6.722_29.peg, 585057.6.723_33.peg, 585057.6.728_21.peg, 585057.6.729_20.peg